AGORA2 Escherichia coli O157 H7 str EC4084: Others
Organism: Escherichia coli O157 H7 str EC4084
4 reactions and 4 genes.

1. Carnityl-CoA dehydratse (CRNCDH), EC 4.2.1.149
   L-Carnitinyl-CoA <=> crotonobetainyl-CoA + H2O  (cytosol)
   Genes: EC4084_RS26860

2. 2,3-dihydroxybenzoate adenylate synthase (DHBS), EC 2.7.7.58
   2,3-Dihydroxybenzoate + ATP + H+ => (2,3-Dihydroxybenzoyl)adenylate + Diphosphate  (cytosol)
   Genes: EC4084_RS25535

3. NADPH protein-disulfide oxidoreductase (PRODTHLOX)
   NADP+ + Protein dithiol <=> H+ + NADPH + Protein disulfide  (cytosol)
   Genes: EC4084_RS27620

4. Peptide-methionine thioredoxin-disulfide S-oxidoreductase (TRDOXOX)
   H2O + Peptide-L-methionine + Oxidized thioredoxin <=> Peptide-L-methionine (R)-S-oxide + Reduced thioredoxin  (cytosol)
   Genes: EC4084_RS24375

Genes: EC4084_RS26860, EC4084_RS25535, EC4084_RS27620, EC4084_RS24375